Metabolic pathways - Poecilia mexicana (shortfin molly) (part 12 of 14)
KEGG pathway pmei01100
Organism: Poecilia mexicana (shortfin molly) (Eukaryotes > Animals > Fishes > other Teleostei)
Derived from the reference map by orthology, which does not show that the pathway is active here.

[Further reactions]
  Lactosylceramide <=> Glucosylceramide. Lactosylceramide + H2O <=> Glucosylceramide + D-Galactose (R03355, EC 3.2.1.23). Catalysed by beta-galactosidase: glb1.
  Lactosylceramide <=> GA2. UDP-N-acetyl-D-galactosamine + Lactosylceramide <=> UDP + GA2 (R05938, EC 2.4.1.92). Catalysed by (N-Acetylneuraminyl)-galactosylglucosylceramide N-acetylgalactosaminyltransferase: 106908770, 106909689, b4galnt1a, 106920822.
  GA2 <=> Asialo-GM1. UDP-D-galactose + GA2 <=> UDP + Asialo-GM1 (R05956, EC 2.4.1.62). Catalysed by ganglioside galactosyltransferase: b3galt4.
  Asialo-GM1 <=> GM1b. CMP-N-acetylneuraminate + Asialo-GM1 <=> CMP + GM1b (R05957, EC 2.4.3.2). Catalysed by beta-galactoside alpha-2,3-sialyltransferase (sialyltransferase 4A): 106911823, 106924718; beta-galactoside alpha-2,3-sialyltransferase (sialyltransferase 4B): st3gal2.
  GM1b <=> GD1c. CMP-N-acetylneuraminate + GM1b <=> CMP + GD1c (R05958). Catalysed by alpha-N-acetyl-neuraminate alpha-2,8-sialyltransferase (sialyltransferase 8E): st8sia5.
  Lactosylceramide <=> Lactosylceramide sulfate. 3'-Phosphoadenylyl sulfate + Lactosylceramide <=> Adenosine 3',5'-bisphosphate + Lactosylceramide sulfate (R12960, EC 2.8.2.11). Catalysed by galactosylceramide sulfotransferase: gal3st1b, gal3st1a.
  Lactosylceramide sulfate <=> Gangliotriaosylceramide-II3 sulfate. UDP-N-acetyl-D-galactosamine + Lactosylceramide sulfate <=> UDP + Gangliotriaosylceramide-II3 sulfate (R12962, EC 2.4.1.92). Catalysed by (N-Acetylneuraminyl)-galactosylglucosylceramide N-acetylgalactosaminyltransferase: 106908770, 106909689, b4galnt1a, 106920822.
  Lactosylceramide sulfate <=> Gangliotriaosylceramide-II3 sulfate. Gangliotriaosylceramide-II3 sulfate + H2O <=> Lactosylceramide sulfate + N-Acetyl-D-galactosamine (R12963, EC 3.2.1.52). Catalysed by hexosaminidase: hexb, hexa.
  Lactosylceramide <=> Lactosylceramide sulfate. Lactosylceramide sulfate + H2O <=> Lactosylceramide + Sulfate (R12961, EC 3.1.6.8). Catalysed by arylsulfatase A: arsa.
  Glutathione <=> Cys-Gly. Glutathione + H2O <=> Cys-Gly + L-Glutamate (R00494, EC 3.4.19.13). Catalysed by gamma-glutamyltranspeptidase / glutathione hydrolase: 106907242, ggt7 (106918351); gamma-glutamyltranspeptidase / glutathione hydrolase / leukotriene-C4 hydrolase: ggt1a (106907042), 106907396, ggt5b (106925515), ggt1b (106925516).
  Cys-Gly <=> Glycine + L-Cysteine. Cys-Gly + H2O <=> L-Cysteine + Glycine (R00899, EC 3.4.11.1, 3.4.11.2). Catalysed by leucyl aminopeptidase: 106921934; aminopeptidase N: anpepb.1 (106906921), 106906922, anpeplb (106910070), 106920162, 106930642, 106930650; cytosol aminopeptidase: lap3 (106908326).
  Glutathione <=> (5-L-Glutamyl)-L-amino acid. Glutathione + L-Amino acid <=> Cys-Gly + (5-L-Glutamyl)-L-amino acid (R01262, EC 2.3.2.2). Catalysed by gamma-glutamyltranspeptidase / glutathione hydrolase: 106907242, ggt7; gamma-glutamyltranspeptidase / glutathione hydrolase / leukotriene-C4 hydrolase: ggt1a, 106907396, ggt5b, ggt1b.
  (5-L-Glutamyl)-L-amino acid <=> 5-Oxoproline. (5-L-Glutamyl)-L-amino acid <=> 5-Oxoproline + L-Amino acid (R03749, EC 4.3.2.9). Catalysed by gamma-glutamylcyclotransferase: ggctb, ggcta.
  Glutathione <=> R-S-Glutathione. RX + Glutathione <=> Halide + R-S-Glutathione (R03522, EC 2.5.1.18). Catalysed by glutathione S-transferase: 106907371, 106907374, 106907378, 106908119, 106908120, gstt2 (106910153), mgst2 (106912438), gsta.1 (106914796), gstt1b (106916298), mgst3b (106918210), 106918524, 106918525, mgst3a (106922836), 106923139, 106923141, 106923142, 106923143, 106923144, 106923145, mgst1 (106926861); glutathione S-transferase kappa 1: gstk1 (106916575); glutathione transferase: lancl1 (106923417).
  R-S-Glutathione <=> R-S-Cysteinylglycine. R-S-Glutathione + H2O <=> R-S-Cysteinylglycine + L-Glutamate (R03916, EC 2.3.2.2). Catalysed by gamma-glutamyltranspeptidase / glutathione hydrolase: 106907242, ggt7; gamma-glutamyltranspeptidase / glutathione hydrolase / leukotriene-C4 hydrolase: ggt1a, 106907396, ggt5b, ggt1b.
  R-S-Cysteinylglycine <=> S-Substituted L-cysteine. R-S-Cysteinylglycine + H2O <=> S-Substituted L-cysteine + Glycine (R04951, EC 3.4.11.1, 3.4.11.2). Catalysed by leucyl aminopeptidase: 106921934; aminopeptidase N: anpepb.1, 106906922, anpeplb, 106920162, 106930642, 106930650; cytosol aminopeptidase: lap3.
  S-Substituted L-cysteine <=> S-Substituted N-acetyl-L-cysteine. Acetyl-CoA + S-Substituted L-cysteine <=> CoA + S-Substituted N-acetyl-L-cysteine (R04950, EC 2.3.1.80). Catalysed by N-acetyltransferase 8: 106912905, 106919286, 106919301, nat8l2 (106932893).
  Glutathione disulfide <=> Glutathione. 2 Glutathione + NADP+ <=> Glutathione disulfide + NADPH + H+ (R00115, EC 1.8.1.7). Catalysed by glutathione reductase (NADPH): gsr (106918876).
  Glutathione <=> 5-Oxoproline + Cys-Gly. Glutathione <=> Cys-Gly + 5-Oxoproline (R11861, EC 4.3.2.7). Catalysed by glutathione-specific gamma-glutamylcyclotransferase: chac1 (106903603), chac2 (106904139), chac1 (106907942).
  Glutathione disulfide <=> Glutathione. Hydrogen peroxide + 2 Glutathione <=> Glutathione disulfide + 2 H2O (R00274, EC 1.11.1.9). Catalysed by glutathione peroxidase: gpx2 (106909316), gpx1b (106918488), gpx1a (106923740), gpx8 (106925987), gpx9 (106926376), gpx7 (106930196), gpx3 (106933375).
  Glutathione disulfide <=> Glutathione. Insulin + 2 Glutathione <=> Reduced insulin + Glutathione disulfide (R02824, EC 1.8.4.2). Catalysed by protein-disulfide reductase (glutathione): txndc12 (106909811).
  Glutathione disulfide <=> Glutathione. Lipid hydroperoxide + 2 Glutathione <=> Lipid + Glutathione disulfide + 2 H2O (R03167, EC 1.11.1.12). Catalysed by phospholipid-hydroperoxide glutathione peroxidase: gpx4a (106917758), 106918624, 106926317.
  Glutathione disulfide <=> Glutathione. Protein dithiol + Glutathione disulfide <=> Protein disulfide + 2 Glutathione (R03915, EC 1.8.4.2). Catalysed by protein-disulfide reductase (glutathione): txndc12.
  Glutathione disulfide <=> Glutathione. 2 Glutathione + ROOH <=> Glutathione disulfide + H2O + ROH (R12578, EC 1.11.1.27). Catalysed by peroxiredoxin 6: 106919036, prdx6.
  Lc4Cer <=> 3'-isoLM1. CMP-N-acetylneuraminate + Lc4Cer <=> CMP + 3'-isoLM1 (R06153, EC 2.4.3.6). Catalysed by N-acetyllactosaminide alpha-2,3-sialyltransferase (sialyltransferase 6): st3gal3b (106933169); beta-galactoside alpha-2,3-sialyltransferase (sialyltransferase 4C): st3gal4 (106933470).
  Paragloboside <=> nLc5Cer. UDP-N-acetyl-D-glucosamine + Paragloboside <=> UDP + nLc5Cer (R05975, EC 2.4.1.149). Catalysed by N-acetyllactosaminide beta-1,3-N-acetylglucosaminyltransferase: b3gnt2b (106913772), 106913989, 106921456, b3gnt2a (106927289); beta-1,3-N-acetylglucosaminyltransferase 3: 106906127, 106914022, 106914028, 106914127.
  nLc5Cer <=> nLc6Cer. UDP-D-galactose + nLc5Cer <=> UDP + nLc6Cer (R06033, EC 2.4.1.-). Catalysed by beta-1,4-galactosyltransferase 1: 106910870, 106910871, 106914697, b4galt1l, 106933219; beta-1,4-galactosyltransferase 3: 106921200, b4galt3; beta-1,4-galactosyltransferase 4: b4galt4.
  IV2Fuc-nLc4Cer <=> III3,IV2Fuc-nLc4Cer. GDP-L-fucose + IV2Fuc-nLc4Cer <=> GDP + III3,IV2Fuc-nLc4Cer (R06095, EC 2.4.1.152, 2.4.1.-). Catalysed by 4-galactosyl-N-acetylglucosaminide 3-alpha-L-fucosyltransferase: 106906607, 106906618, fut9a (106906628); galactoside alpha-1,3-fucosyltransferase 4: 106931422.
  Paragloboside <=> III3Fuc-nLc4Cer. GDP-L-fucose + Paragloboside <=> GDP + III3Fuc-nLc4Cer (R06025, EC 2.4.1.152, 2.4.1.-). Catalysed by 4-galactosyl-N-acetylglucosaminide 3-alpha-L-fucosyltransferase: 106906607, 106906618, fut9a; galactoside alpha-1,3-fucosyltransferase 4: 106931422.
  Dolichyl diphosphate <=> Dolichyl phosphate. Dolichyl diphosphate + H2O <=> Dolichyl phosphate + Orthophosphate (R01004, EC 3.6.1.43). Catalysed by dolichyldiphosphatase: dolpp1 (106911205), 106911213.
  Peptide <=> L-Proline. Peptide + H2O <=> L-Proline + Peptide (R00135, EC 3.4.11.5). Catalysed by cytosol aminopeptidase: lap3.
  Pyridoxal <=> Pyridoxal phosphate. Pyridoxal phosphate + H2O <=> Pyridoxal + Orthophosphate (R00173, EC 3.1.3.74). Catalysed by pyridoxal phosphatase: pdxp; pyridoxal phosphate phosphatase PHOSPHO2: phospho2.
  P1,P3-Bis(5'-adenosyl) triphosphate <=> ADP. P1,P3-Bis(5'-adenosyl) triphosphate + H2O <=> ADP + AMP (R00187, EC 3.6.1.29). Catalysed by ectonucleotide pyrophosphatase/phosphodiesterase family member 4: enpp4 (106914662).
  4-Hydroxy-2-oxoglutarate <=> Glyoxylate. 4-Hydroxy-2-oxoglutarate <=> Pyruvate + Glyoxylate (R00470, EC 4.1.3.16). Catalysed by 4-hydroxy-2-oxoglutarate aldolase: hoga1.
  L-Asparagine <=> L-Aspartate. L-Asparagine + H2O <=> L-Aspartate + Ammonia (R00485, EC 3.5.1.1). Catalysed by L-asparaginase / beta-aspartyl-peptidase: 106911446, asrgl1 (106916175).
  L-Asparagine <=> L-Aspartate. ATP + L-Aspartate + L-Glutamine + H2O <=> AMP + Diphosphate + L-Asparagine + L-Glutamate (R00578, EC 6.3.5.4). Catalysed by asparagine synthase (glutamine-hydrolysing): asns (106921153).
  ITP <=> IDP. ITP + H2O <=> IDP + Orthophosphate (R00719, EC 3.6.1.5). Catalysed by apyrase: entpd1, entpd3.
  IDP <=> IMP. IDP + H2O <=> IMP + Orthophosphate (R00961, EC 3.6.1.5, 3.6.1.6, 3.6.1.64). Catalysed by apyrase: entpd1, entpd3; ectonucleoside triphosphate diphosphohydrolase 5/6: entpd6, entpd5b, entpd5a; soluble calcium-activated nucleotidase 1: cant1b, cant1a; ectonucleoside triphosphate diphosphohydrolase 4: entpd4; U8 snoRNA-decapping enzyme: 106919608.
  ITP <=> IMP. ITP + H2O <=> IMP + Diphosphate (R00720, EC 3.6.1.66). Catalysed by XTP/dITP diphosphohydrolase: itpa.
  ITP <=> IDP. ATP + IDP <=> ADP + ITP (R00722, EC 2.7.4.6). Catalysed by nucleoside-diphosphate kinase: nme3, nme7, 106918744, nme6, 106927218, nme4; adenylate/nucleoside-diphosphate kinase: ak9.
  Ethanol <=> Acetaldehyde. Ethanol + NADP+ <=> Acetaldehyde + NADPH + H+ (R00746, EC 1.1.1.2). Catalysed by alcohol dehydrogenase (NADP+): akr1a1b, akr1a1a.
  Ethanol <=> Acetaldehyde. Ethanol + NAD+ <=> Acetaldehyde + NADH + H+ (R00754, EC 1.1.1.1). Catalysed by S-(hydroxymethyl)glutathione dehydrogenase / alcohol dehydrogenase: 106907857, 106907858, 106907859, 106924986, adh5.
  D-Sorbitol <=> D-Fructose. D-Sorbitol + NAD+ <=> D-Fructose + NADH + H+ (R00875, EC 1.1.1.14). Catalysed by L-iditol 2-dehydrogenase: sord.
  P1,P4-Bis(5'-uridyl) tetraphosphate <=> UTP. P1,P4-Bis(5'-uridyl) tetraphosphate + H2O <=> UTP + UMP (R00969, EC 3.6.1.17). Catalysed by bis(5'-nucleosidyl)-tetraphosphatase: nudt2.
  Dolichyl phosphate D-mannose <=> GDP-mannose + Dolichyl phosphate. GDP-mannose + Dolichyl phosphate <=> GDP + Dolichyl phosphate D-mannose (R01009, EC 2.4.1.83). Catalysed by dolichol-phosphate mannosyltransferase: dpm1 (106905128), 106933641; dolichol phosphate-mannose biosynthesis regulatory protein: dpm2; dolichol-phosphate mannosyltransferase subunit 3: dpm3 (106918187).
  D-Ribose <=> D-Ribose 5-phosphate. ATP + D-Ribose <=> ADP + D-Ribose 5-phosphate (R01051, EC 2.7.1.15). Catalysed by ribokinase: rbks (106929502).
  ADP-ribose <=> D-Ribose 5-phosphate. ADP-ribose + H2O <=> AMP + D-Ribose 5-phosphate (R01054, EC 3.6.1.13, 3.6.1.53). Catalysed by manganese-dependent ADP-ribose/CDP-alcohol diphosphatase: adprm (106924853); ADP-ribose diphosphatase / 8-oxo-dGDP phosphatase / ADP-D-ribose pyrophosphorylase: nudt5 (106910230); ADP-ribose diphosphatase: nudt9 (106906990).
  Histamine <=> L-Histidine. L-Histidine <=> Histamine + CO2 (R01167, EC 4.1.1.22). Catalysed by histidine decarboxylase: hdc (106919684).
  P1,P4-Bis(5'-guanosyl) tetraphosphate <=> GTP. P1,P4-Bis(5'-guanosyl) tetraphosphate + H2O <=> GTP + GMP (R01232, EC 3.6.1.17). Catalysed by bis(5'-nucleosidyl)-tetraphosphatase: nudt2.
  2-Oxosuccinamate <=> Oxaloacetate. 2-Oxosuccinamate + H2O <=> Oxaloacetate + Ammonia (R00348, EC 3.5.1.3). Catalysed by omega-amidase: nit2.
  Acyl-[acyl-carrier protein] <=> trans-2,3-Dehydroacyl-[acyl-carrier protein]. Acyl-[acyl-carrier protein] + NADP+ <=> trans-2,3-Dehydroacyl-[acyl-carrier protein] + NADPH + H+ (R01404, EC 1.3.1.-). Catalysed by fatty acid synthase, animal type: fasn; mitochondrial enoyl-[acyl-carrier protein] reductase / trans-2-enoyl-CoA reductase: mecr.
  D-Xylose <=> D-Xylonolactone. D-Xylose + NADP+ <=> D-Xylonolactone + NADPH + H+ (R01430, EC 1.1.1.179). Catalysed by dihydrodiol dehydrogenase / D-xylose 1-dehydrogenase (NADP): 106913099, 106913443, 106922157, 106922160.
  D-Xylose <=> Xylitol. Xylitol + NADP+ <=> D-Xylose + NADPH + H+ (R01431, EC 1.1.1.21). Catalysed by aldehyde reductase: 106905517.
  Cob(I)alamin <=> Cobamide coenzyme. ATP + Cob(I)alamin <=> Triphosphate + Cobamide coenzyme (R01492, EC 2.5.1.17). Catalysed by cob(I)alamin adenosyltransferase: mmab.
  Deoxycytidine <=> dCMP. dCMP + H2O <=> Deoxycytidine + Orthophosphate (R01664, EC 3.1.3.5, 3.1.3.89). Catalysed by 5'-nucleotidase: nt5c2b, 106908501, nt5c1bb, 106913894, nt5c2a, nt5c1aa, nt5c2l1, nt5m; 5'-deoxynucleotidase: hddc2; 5'-nucleotidase: nt5e.
  Deoxycytidine <=> dCMP. ATP + Deoxycytidine <=> ADP + dCMP (R01666, EC 2.7.1.74). Catalysed by deoxycitidine/deoxyadenosine/deoxyguanosine kinase: 106918549, dck.
  Pyridoxal <=> 4-Pyridoxate. Pyridoxal + Oxygen + H2O <=> 4-Pyridoxate + Hydrogen peroxide (R01709, EC 1.2.3.1). Catalysed by aldehyde oxidase: aox6.
  Pyridoxal <=> Pyridoxamine. Pyridoxamine + H2O + Oxygen <=> Pyridoxal + Ammonia + Hydrogen peroxide (R01710, EC 1.4.3.5). Catalysed by pyridoxamine 5'-phosphate oxidase: pnpo.
  Pyridoxal <=> Pyridoxine. Pyridoxine + Oxygen <=> Pyridoxal + Hydrogen peroxide (R01711, EC 1.4.3.5). Catalysed by pyridoxamine 5'-phosphate oxidase: pnpo.
  (R)-S-Lactoylglutathione <=> (R)-Lactate. (R)-S-Lactoylglutathione + H2O <=> Glutathione + (R)-Lactate (R01736, EC 3.1.2.6). Catalysed by hydroxyacylglutathione hydrolase: 106914066.
  D-Sorbitol <=> alpha-D-Glucose. D-Sorbitol + NADP+ <=> alpha-D-Glucose + NADPH + H+ (R01787, EC 1.1.1.21). Catalysed by aldehyde reductase: 106905517.
  Sedoheptulose <=> Sedoheptulose 7-phosphate. ATP + Sedoheptulose <=> ADP + Sedoheptulose 7-phosphate (R01844, EC 2.7.1.14). Catalysed by sedoheptulokinase: shpk (106933213).
  D-Glucosamine <=> D-Glucosamine 6-phosphate. ATP + D-Glucosamine <=> ADP + D-Glucosamine 6-phosphate (R01961, EC 2.7.1.1). Catalysed by hexokinase: hk2, 106909426, 106909850, 106922776, 106922777, 106930240.
  Histamine <=> Imidazole-4-acetaldehyde. Histamine + Oxygen + H2O <=> Imidazole-4-acetaldehyde + Ammonia + Hydrogen peroxide (R02150, EC 1.4.3.22). Catalysed by diamine oxidase: aoc1.
  Imidazole-4-acetaldehyde <=> Imidazole-4-acetate. Imidazole-4-acetaldehyde + NAD+ + H2O <=> Imidazole-4-acetate + NADH + H+ (R04065, EC 1.2.1.3). Catalysed by aldehyde dehydrogenase (NAD+): aldh3a2b, aldh3a1, aldh16a1; aldehyde dehydrogenase family 9 member A1: aldh9a1a.1, aldh9a1b; aldehyde dehydrogenase family 7 member A1: aldh7a1.
  Histamine <=> N-Methylhistamine. S-Adenosyl-L-methionine + Histamine <=> S-Adenosyl-L-homocysteine + N-Methylhistamine (R02155, EC 2.1.1.8). Catalysed by histamine N-methyltransferase: hnmt (106923411).
  N-Methylhistamine <=> Methylimidazole acetaldehyde. N-Methylhistamine + H2O + Oxygen <=> Methylimidazole acetaldehyde + Ammonia + Hydrogen peroxide (R04674, EC 1.4.3.22, 1.4.3.4). Catalysed by monoamine oxidase: 106925474, maoa; diamine oxidase: aoc1.
  Methylimidazole acetaldehyde <=> Methylimidazoleacetic acid. Methylimidazole acetaldehyde + NAD+ + H2O <=> Methylimidazoleacetic acid + NADH + H+ (R04996, EC 1.2.1.5). Catalysed by aldehyde dehydrogenase (NAD(P)+): aldh3b4, aldh3b1.
  5alpha-Pregnane-3,20-dione <=> Progesterone. 5alpha-Pregnane-3,20-dione + NADP+ <=> Progesterone + NADPH + H+ (R02208, EC 1.3.1.22). Catalysed by 3-oxo-5-alpha-steroid 4-dehydrogenase 1: srd5a1; 3-oxo-5-alpha-steroid 4-dehydrogenase 2: 106910415, srd5a2b; 3-oxo-5-alpha-steroid 4-dehydrogenase 3 / polyprenol reductase: srd5a3.
  Prostaglandin H2 <=> Prostaglandin G2. Prostaglandin H2 + Acceptor + H2O <=> Prostaglandin G2 + Reduced acceptor (R00073, EC 1.14.99.1). Catalysed by prostaglandin-endoperoxide synthase 1: ptgs1 (106923731), ptgs1 (106931073); prostaglandin-endoperoxide synthase 2: ptgs2b (106913887).
  Prostaglandin G2 <=> Arachidonate. Arachidonate + 2 Oxygen <=> Prostaglandin G2 (R01590, EC 1.14.99.1). Catalysed by prostaglandin-endoperoxide synthase 1: ptgs1; prostaglandin-endoperoxide synthase 2: ptgs2b.
  Arachidonate <=> Phosphatidylcholine. Phosphatidylcholine + H2O <=> 1-Acyl-sn-glycero-3-phosphocholine + Arachidonate (R01317, EC 3.1.1.4). Catalysed by secretory phospholipase A2: 106906564, pla2g1b, proca1, pla2g12a, 106921230, 106921618, 106921805, pla2g12b, pla2g10, pla2g3; phospholipase B1, membrane-associated: plb1, 106911127; cytosolic phospholipase A2: pla2g4ab, pla2g4c; calcium-independent phospholipase A2: pla2g6; HRAS-like suppressor 3: 106904304, 106906872, 106930250, 106933156.
  Arachidonate <=> 12(S)-HPETE. Arachidonate + Oxygen <=> 12(S)-HPETE (R01596, EC 1.13.11.31). Catalysed by arachidonate 12-lipoxygenase: alox12 (106917266).
  12(S)-HPETE <=> Hepoxilin A3 (R07039, EC 5.4.4.7). Catalysed by hydroperoxy icosatetraenoate dehydratase/isomerase: 106928763, 106928764.
  12(S)-HPETE <=> Hepoxilin B3 (R07040, EC 5.4.4.7). Catalysed by hydroperoxy icosatetraenoate dehydratase/isomerase: 106928763, 106928764.
  Arachidonate <=> 14,15-EET. Arachidonate + Oxygen + NADPH + H+ <=> 14,15-EET + NADP+ + H2O (R07048, EC 1.14.14.1). Catalysed by cytochrome P450 family 2 subfamily J: 106908422, 106908423, 106917754, 106917779, 106917780.
  14,15-EET <=> 14,15-DHET. 14,15-EET + H2O <=> 14,15-DHET (R07108, EC 3.3.2.10). Catalysed by soluble epoxide hydrolase / lipid-phosphate phosphatase: ephx2.
  Arachidonate <=> 11,12-EET. Arachidonate + Oxygen + NADPH + H+ <=> 11,12-EET + NADP+ + H2O (R07050, EC 1.14.14.1). Catalysed by cytochrome P450 family 2 subfamily J: 106908422, 106908423, 106917754, 106917779, 106917780.
  11,12-EET <=> 11,12-DHET. 11,12-EET + H2O <=> 11,12-DHET (R07109, EC 3.3.2.10). Catalysed by soluble epoxide hydrolase / lipid-phosphate phosphatase: ephx2.
  Arachidonate <=> 8,9-EET. Arachidonate + Oxygen + NADPH + H+ <=> 8,9-EET + NADP+ + H2O (R07051, EC 1.14.14.1). Catalysed by cytochrome P450 family 2 subfamily J: 106908422, 106908423, 106917754, 106917779, 106917780.
  8,9-EET <=> 8,9-DHET. 8,9-EET + H2O <=> 8,9-DHET (R07110, EC 3.3.2.10). Catalysed by soluble epoxide hydrolase / lipid-phosphate phosphatase: ephx2.
  Arachidonate <=> 5,6-EET. Arachidonate + Oxygen + NADPH + H+ <=> 5,6-EET + NADP+ + H2O (R07052, EC 1.14.14.1). Catalysed by cytochrome P450 family 2 subfamily J: 106908422, 106908423, 106917754, 106917779, 106917780.
  5,6-EET <=> 5,6-DHET. 5,6-EET + H2O <=> 5,6-DHET (R07111, EC 3.3.2.10). Catalysed by soluble epoxide hydrolase / lipid-phosphate phosphatase: ephx2.
  Arachidonate <=> 8(S)-HPETE. Arachidonate + Oxygen <=> 8(S)-HPETE (R07053, EC 1.13.11.-). Catalysed by arachidonate 15-lipoxygenase (second type) / 8-lipoxygenase (S-type): 106906711, 106909730, 106909731, 106917334, 106922288, 106925463.
  Prostaglandin H2 <=> Prostaglandin I2 (R02267, EC 5.3.99.4). Catalysed by prostacyclin synthase: 106923751, ptgis (106931052).
  Prostaglandin D2 <=> Prostaglandin H2. Prostaglandin H2 <=> Prostaglandin D2 (R02266, EC 5.3.99.2). Catalysed by prostaglandin-H2 D-isomerase: ptgdsb.1 (106919758), 106921927.
  Thromboxane A2 <=> Prostaglandin H2. Prostaglandin H2 <=> Thromboxane A2 (R02268, EC 5.3.99.5). Catalysed by thromboxane-A synthase: tbxas1 (106928646).
  Nicotinamide-beta-riboside <=> Nicotinamide. Nicotinamide-beta-riboside + Orthophosphate <=> Nicotinamide + alpha-D-Ribose 1-phosphate (R02294, EC 2.4.2.1). Catalysed by purine-nucleoside phosphorylase: pnp5a, 106911969, pnp6, pnp4a, 106931213, pnp4b.
  Nicotinamide-beta-riboside <=> Nicotinamide D-ribonucleotide. Nicotinamide D-ribonucleotide + H2O <=> Nicotinamide-beta-riboside + Orthophosphate (R02323, EC 3.1.3.5). Catalysed by 5'-nucleotidase: nt5c2b, 106908501, nt5c1bb, 106913894, nt5c2a, nt5c1aa, nt5c2l1, nt5m; 5'-nucleotidase: nt5e.
  Nicotinamide D-ribonucleotide <=> NAD+. NAD+ + H2O <=> AMP + Nicotinamide D-ribonucleotide (R00103, EC 3.6.1.22, 3.6.1.9). Catalysed by ectonucleotide pyrophosphatase/phosphodiesterase family member 1/3: enpp1, 106919939, 106924993; NAD+ diphosphatase: nudt12.
  Nicotinamide D-ribonucleotide <=> NAD+. ATP + Nicotinamide D-ribonucleotide <=> Diphosphate + NAD+ (R00137, EC 2.7.7.1, 2.7.7.18). Catalysed by nicotinamide mononucleotide adenylyltransferase: nmnat2, nmnat1, nmnat3.
  Nicotinamide D-ribonucleotide <=> Nicotinamide. Nicotinamide D-ribonucleotide + Diphosphate <=> Nicotinamide + 5-Phospho-alpha-D-ribose 1-diphosphate (R01271, EC 2.4.2.12). Catalysed by nicotinamide phosphoribosyltransferase: 106905456, nampt1 (106905851), nampt2 (106932544).
  Nicotinamide-beta-riboside <=> Nicotinamide D-ribonucleotide. ATP + Nicotinamide-beta-riboside <=> ADP + Nicotinamide D-ribonucleotide (R02324, EC 2.7.1.22). Catalysed by nicotinamide/nicotinate riboside kinase: 106914787, nmrk1, mibp2, mibp.
  Bilirubin <=> Bilirubin beta-diglucuronide. 2 UDP-glucuronate + Bilirubin <=> 2 UDP + Bilirubin beta-diglucuronide (R02389, EC 2.4.1.17). Catalysed by glucuronosyltransferase: 106904862, 106915931, 106915932, 106922147, 106922148, 106922669, 106922670, ugt2b3, 106929663, 106931022, 106931023, 106931024, 106932353, 106932645, 106933535.
  Bilirubin <=> Biliverdin. Bilirubin + NAD+ <=> Biliverdin + NADH + H+ (R02391, EC 1.3.1.24). Catalysed by biliverdin reductase: blvra (106912489); biliverdin reductase / flavin reductase: blvrb (106921476).
  Bilirubin <=> Biliverdin. Bilirubin + NADP+ <=> Biliverdin + NADPH + H+ (R02393, EC 1.3.1.24). Catalysed by biliverdin reductase: blvra; biliverdin reductase / flavin reductase: blvrb.
  Cysteamine <=> Hypotaurine. Cysteamine + Oxygen <=> Hypotaurine (R02467, EC 1.13.11.19). Catalysed by cysteamine dioxygenase: adoa (106909231), adob (106916187).
  Deoxyuridine <=> dUMP. ATP + Deoxyuridine <=> ADP + dUMP (R02099, EC 2.7.1.21). Catalysed by thymidine kinase: tk1, tk2.
  Deoxyuridine <=> dUMP. dUMP + H2O <=> Deoxyuridine + Orthophosphate (R02102, EC 3.1.3.5, 3.1.3.89). Catalysed by 5'-nucleotidase: nt5c2b, 106908501, nt5c1bb, 106913894, nt5c2a, nt5c1aa, nt5c2l1, nt5m; 5'-deoxynucleotidase: hddc2; 5'-nucleotidase: nt5e.
  Deoxyuridine <=> Uracil. Deoxyuridine + Orthophosphate <=> Uracil + 2-Deoxy-D-ribose 1-phosphate (R02484, EC 2.4.2.3, 2.4.2.4, 2.4.2.1). Catalysed by uridine phosphorylase: upp1, upp2; thymidine phosphorylase: tymp; purine-nucleoside phosphorylase: pnp5a, 106911969, pnp6, pnp4a, 106931213, pnp4b.
  (R)-Lactaldehyde <=> Methylglyoxal. (R)-Lactaldehyde + NAD+ <=> Methylglyoxal + NADH + H+ (R02527, EC 1.1.1.79). Catalysed by glyoxylate/hydroxypyruvate reductase: grhprb, grhpra.
  (R)-S-Lactoylglutathione <=> Methylglyoxal. (R)-S-Lactoylglutathione <=> Glutathione + Methylglyoxal (R02530, EC 4.4.1.5). Catalysed by lactoylglutathione lyase: glo1 (106904090), 106909125.
  Prostaglandin F2alpha <=> Prostaglandin E2. Prostaglandin F2alpha + NADP+ <=> Prostaglandin E2 + NADPH + H+ (R02581, EC 1.1.1.184, 1.1.1.189). Catalysed by carbonyl reductase 1: cbr1.
  Prostaglandin E2 <=> Prostaglandin H2. Prostaglandin H2 <=> Prostaglandin E2 (R02265, EC 5.3.99.3). Catalysed by microsomal prostaglandin-E synthase 2: ptges2 (106933318); microsomal prostaglandin-E synthase 1: ptges (106930106); cytosolic prostaglandin-E synthase: ptges3a (106914969), ptges3b (106917485).
  N-Trimethyl-2-aminoethylphosphonate <=> CMP-N-trimethyl-2-aminoethylphosphonate. CTP + N-Trimethyl-2-aminoethylphosphonate <=> Diphosphate + CMP-N-trimethyl-2-aminoethylphosphonate (R02590, EC 2.7.7.15). Catalysed by choline-phosphate cytidylyltransferase: pcyt1ba, 106921850, pcyt1aa.
  CMP-N-trimethyl-2-aminoethylphosphonate <=> Diacylglyceryl-N-trimethyl-2-aminoethylphosphonate. CMP-N-trimethyl-2-aminoethylphosphonate + 1,2-Diacyl-sn-glycerol <=> CMP + Diacylglyceryl-N-trimethyl-2-aminoethylphosphonate (R04922, EC 2.7.8.2). Catalysed by diacylglycerol cholinephosphotransferase: chpt1; choline/ethanolamine phosphotransferase: cept1b.
  beta-D-Fructose 2,6-bisphosphate <=> beta-D-Fructose 6-phosphate. beta-D-Fructose 2,6-bisphosphate + H2O <=> beta-D-Fructose 6-phosphate + Orthophosphate (R02731, EC 3.1.3.46). Catalysed by 6-phosphofructo-2-kinase / fructose-2,6-biphosphatase 3: pfkfb3 (106910138); fructose-2,6-bisphosphatase: 106908391, tigara (106910009), tigarb (106926115).
  beta-D-Fructose 6-phosphate <=> alpha-D-Glucose 6-phosphate. alpha-D-Glucose 6-phosphate <=> beta-D-Fructose 6-phosphate (R02740, EC 5.3.1.9). Catalysed by glucose-6-phosphate isomerase: gpia, gpib.
  2-Deoxy-D-ribose 1-phosphate <=> 2-Deoxy-D-ribose 5-phosphate (R02749, EC 5.4.2.7). Catalysed by phosphoglucomutase / phosphopentomutase: pgm2.
  2-Deoxy-D-ribose 5-phosphate <=> D-Glyceraldehyde 3-phosphate. 2-Deoxy-D-ribose 5-phosphate <=> D-Glyceraldehyde 3-phosphate + Acetaldehyde (R01066, EC 4.1.2.4). Catalysed by deoxyribose-phosphate aldolase: dera (106910917).
  2-Deoxy-D-ribose 5-phosphate <=> Deoxyribose. 2-Deoxy-D-ribose 5-phosphate + ADP <=> Deoxyribose + ATP (R02750, EC 2.7.1.15). Catalysed by ribokinase: rbks.
  3-Oxoacyl-[acyl-carrier protein] <=> (3R)-3-Hydroxyacyl-[acyl-carrier protein]. (3R)-3-Hydroxyacyl-[acyl-carrier protein] + NADP+ <=> 3-Oxoacyl-[acyl-carrier protein] + NADPH + H+ (R02767, EC 1.1.1.-). Catalysed by carbonyl reductase 4 / 3-oxoacyl-[acyl-carrier protein] reductase beta subunit: cbr4.
  (3R)-3-Hydroxyacyl-[acyl-carrier protein] <=> trans-2,3-Dehydroacyl-[acyl-carrier protein]. (3R)-3-Hydroxyacyl-[acyl-carrier protein] <=> trans-2,3-Dehydroacyl-[acyl-carrier protein] + H2O (R10208, EC 4.2.1.-). Catalysed by 3-hydroxyacyl-thioester dehydratase, animal type: rpp14.
  P1,P4-Bis(5'-xanthosyl) tetraphosphate <=> XTP. P1,P4-Bis(5'-xanthosyl) tetraphosphate + H2O <=> XTP + Xanthosine 5'-phosphate (R02805, EC 3.6.1.17). Catalysed by bis(5'-nucleosidyl)-tetraphosphatase: nudt2.
  XTP <=> Xanthosine 5'-phosphate. XTP + H2O <=> Xanthosine 5'-phosphate + Diphosphate (R02720, EC 3.6.1.66). Catalysed by XTP/dITP diphosphohydrolase: itpa.
  21-Deoxycortisol <=> Cortisol. 21-Deoxycortisol + [Reduced NADPH---hemoprotein reductase] + Oxygen <=> Cortisol + [Oxidized NADPH---hemoprotein reductase] + H2O (R02838, EC 1.14.14.16). Catalysed by steroid 21-monooxygenase: cyp21a2, 106911572.
  5-Hydroxyindoleacetaldehyde <=> Serotonin. Serotonin + H2O + Oxygen <=> 5-Hydroxyindoleacetaldehyde + Ammonia + Hydrogen peroxide (R02908, EC 1.4.3.4). Catalysed by monoamine oxidase: 106925474, maoa.
  Pantetheine <=> Pantetheine 4'-phosphate. ATP + Pantetheine <=> ADP + Pantetheine 4'-phosphate (R02971, EC 2.7.1.33). Catalysed by type II pantothenate kinase: pank2, pank1a.
  Leukotriene B4 <=> Leukotriene A4. Leukotriene A4 + H2O <=> Leukotriene B4 (R03057, EC 3.3.2.6). Catalysed by leukotriene-A4 hydrolase: lta4h (106917104).
  Leukotriene A4 <=> 5(S)-HPETE. 5(S)-HPETE <=> Leukotriene A4 + H2O (R03058, EC 1.13.11.34). Catalysed by arachidonate 5-lipoxygenase: alox5a (106907603).
  5(S)-HPETE <=> Arachidonate. Arachidonate + Oxygen <=> 5(S)-HPETE (R01595, EC 1.13.11.34). Catalysed by arachidonate 5-lipoxygenase: alox5a.
  5(S)-HPETE <=> 5(S)-HETE. 2 Glutathione + 5(S)-HPETE <=> Glutathione disulfide + 5(S)-HETE + H2O (R07034, EC 1.11.1.12). Catalysed by phospholipid-hydroperoxide glutathione peroxidase: gpx4a, 106918624, 106926317.
  Leukotriene C4 <=> Leukotriene A4. Leukotriene A4 + Glutathione <=> Leukotriene C4 (R03059, EC 4.4.1.20). Catalysed by leukotriene-C4 synthase: ltc4s (106928913).
  3-Mercaptolactate <=> Mercaptopyruvate. 3-Mercaptolactate + NAD+ <=> Mercaptopyruvate + NADH + H+ (R03104, EC 1.1.1.27). Catalysed by L-lactate dehydrogenase: ldhba, ldha, ldhbb.
